Pathway: Metabolic pathways - Pseudomonas protegens Cab57 (part 6 of 10)
KEGG pathway ppro01100
Organism: Pseudomonas protegens Cab57 (Prokaryotes > Bacteria > other Gammaproteobacteria > Pseudomonas)
The steps and any description are KEGG's general ones. This genome's genes are matched to them by orthology.

[Glyoxylate cycle (module M00012, partly present)]
(5) Acetyl-CoA + Glyoxylate <=> (S)-Malate. (S)-Malate + CoA <=> Acetyl-CoA + H2O + Glyoxylate (R00472, EC 2.3.3.9). Catalysed by malate synthase: PPC_5644.
(6) (S)-Malate <=> Oxaloacetate. Reaction R00342. No gene is listed for this step.

[Purine degradation, xanthine => urea (module M00546, partly present)]
(1) Xanthine <=> Urate. Reaction R02103 (PPC_1942, xdhB), as in step 7 of module M00958.
(2) Urate <=> 5-Hydroxyisourate. Reaction R02106 or R09514. No gene is listed for this step.
(3) 5-Hydroxyisourate <=> 5-Hydroxy-2-oxo-4-ureido-2,5-dihydro-1H-imidazole-5-carboxylate. 5-Hydroxyisourate + H2O <=> 5-Hydroxy-2-oxo-4-ureido-2,5-dihydro-1H-imidazole-5-carboxylate (R06601, EC 3.5.2.17). Catalysed by 5-hydroxyisourate hydrolase: uraH_2 (PPC_0206), PPC_4475, PPC_5690.
(4) 5-Hydroxy-2-oxo-4-ureido-2,5-dihydro-1H-imidazole-5-carboxylate <=> (S)-Allantoin. 5-Hydroxy-2-oxo-4-ureido-2,5-dihydro-1H-imidazole-5-carboxylate <=> (S)-Allantoin + CO2 (R06604, EC 4.1.1.97). Catalysed by 2-oxo-4-hydroxy-4-carboxy-5-ureidoimidazoline decarboxylase: uraD (PPC_4477).
(5) (S)-Allantoin <=> Allantoate. (S)-Allantoin + H2O <=> Allantoate (R02425, EC 3.5.2.5). Catalysed by allantoinase: PPC_4476.
(6) Allantoate <=> Urea. Allantoate + H2O <=> (S)-Ureidoglycolate + Urea (R02422, EC 3.5.3.4). Catalysed by allantoicase: PPC_4478.

[Trehalose biosynthesis, D-glucose-1P => trehalose (module M00565, partly present)]
(1) D-Glucose 1-phosphate <=> ADP-glucose. Reaction R00948. No gene is listed for this step.
(2) ADP-glucose <=> Amylose. ADP-glucose + Amylose <=> ADP + Amylose (R02421, EC 2.4.1.21). Catalysed by starch synthase: glgA (PPC_2919).
(3) Amylose <=> Starch (R02110, EC 2.4.1.18). Catalysed by 1,4-alpha-glucan branching enzyme: glgB (PPC_2906).
(4) Starch <=> Maltodextrin. Starch + n H2O <=> (n+1) Maltodextrin (R11261, EC 3.2.1.68). Catalysed by isoamylase: glgX (PPC_2914).
(5) Maltodextrin <=> 1-alpha-D-[(1->4)-alpha-D-Glucosyl](n-1)-alpha-D-glucopyranoside (R01824, EC 5.4.99.15). Catalysed by (1->4)-alpha-D-glucan 1-alpha-D-glucosylmutase: PPC_2916.
(6) 1-alpha-D-[(1->4)-alpha-D-Glucosyl](n-1)-alpha-D-glucopyranoside <=> alpha,alpha-Trehalose. 1-alpha-D-[(1->4)-alpha-D-Glucosyl](n-1)-alpha-D-glucopyranoside + H2O <=> alpha,alpha-Trehalose + Maltodextrin (R11256, EC 3.2.1.141). Catalysed by maltooligosyltrehalose trehalohydrolase: PPC_2918.

[ADP-LDmanHep biosynthesis, sedoheptulose-7P => ADP-LDmanHep (module M00064, partly present)]
(1) Sedoheptulose 7-phosphate <=> D-glycero-beta-D-manno-Heptose 7-phosphate (R05645, EC 5.3.1.28). Catalysed by D-sedoheptulose 7-phosphate isomerase: PPC_5073.
(2) D-glycero-beta-D-manno-Heptose 7-phosphate <=> D-glycero-beta-D-manno-Heptose 1,7-bisphosphate. ATP + D-glycero-beta-D-manno-Heptose 7-phosphate <=> ADP + D-glycero-beta-D-manno-Heptose 1,7-bisphosphate (R05646, EC 2.7.1.167). Catalysed by D-beta-D-heptose 7-phosphate kinase / D-beta-D-heptose 1-phosphate adenosyltransferase: PPC_0544.
(3) D-glycero-beta-D-manno-Heptose 1,7-bisphosphate <=> D-glycero-beta-D-manno-Heptose 1-phosphate. D-glycero-beta-D-manno-Heptose 1,7-bisphosphate + H2O <=> D-glycero-beta-D-manno-Heptose 1-phosphate + Orthophosphate (R05647, EC 3.1.3.82). Catalysed by D-glycero-D-manno-heptose 1,7-bisphosphate phosphatase: PPC_0014.
(4) D-glycero-beta-D-manno-Heptose 1-phosphate <=> ADP-D-glycero-beta-D-manno-heptose. ATP + D-glycero-beta-D-manno-Heptose 1-phosphate <=> Diphosphate + ADP-D-glycero-beta-D-manno-heptose (R05644, EC 2.7.7.70). Catalysed by D-beta-D-heptose 7-phosphate kinase / D-beta-D-heptose 1-phosphate adenosyltransferase: PPC_0544.
(5) ADP-D-glycero-beta-D-manno-heptose <=> ADP-L-glycero-beta-D-manno-heptose. Reaction R05176. No gene is listed for this step.

[Pantothenate biosynthesis, valine/L-aspartate => pantothenate (module M00119, partly present)]
(1) L-Valine <=> 3-Methyl-2-oxobutanoic acid. Reaction R01214 (PPC_2574), as in step 5 of module M00019.
(2) 3-Methyl-2-oxobutanoic acid <=> 2-Dehydropantoate. 5,10-Methylenetetrahydrofolate + 3-Methyl-2-oxobutanoic acid + H2O <=> Tetrahydrofolate + 2-Dehydropantoate (R01226, EC 2.1.2.11). Catalysed by 3-methyl-2-oxobutanoate hydroxymethyltransferase: panB_1 (PPC_5207), panB_2 (PPC_5254).
(3) 2-Dehydropantoate <=> (R)-Pantoate. (R)-Pantoate + NADP+ <=> 2-Dehydropantoate + NADPH + H+ (R02472, EC 1.1.1.169). Catalysed by 2-dehydropantoate 2-reductase: panE_1 (PPC_3619), PPC_4372, PPC_4784.
(4) New starting compound: L-Aspartate <=> beta-Alanine. Reaction R00489. No gene is listed for this step.
(5) (R)-Pantoate + beta-Alanine <=> Pantothenate. ATP + (R)-Pantoate + beta-Alanine <=> AMP + Diphosphate + Pantothenate (R02473, EC 6.3.2.1). Catalysed by pantoate--beta-alanine ligase: panC (PPC_5255).

[Hydroxyproline degradation, trans-4-hydroxy-L-proline => 2-oxoglutarate (module M00948, partly present)]
(1) Hydroxyproline <=> cis-4-Hydroxy-D-proline (R03296, EC 5.1.1.8). Catalysed by 4-hydroxyproline epimerase: prdF (PPC_1466).
(2) cis-4-Hydroxy-D-proline <=> 1-Pyrroline-4-hydroxy-2-carboxylate. cis-4-Hydroxy-D-proline + Acceptor <=> 1-Pyrroline-4-hydroxy-2-carboxylate + Reduced acceptor (R11428, EC 1.5.99.-). Catalysed by D-hydroxyproline dehydrogenase subunit beta: PPC_1465; D-hydroxyproline dehydrogenase subunit alpha: PPC_1463; D-hydroxyproline dehydrogenase subunit gamma: PPC_1464.
(3) 1-Pyrroline-4-hydroxy-2-carboxylate <=> 2,5-Dioxopentanoate. 1-Pyrroline-4-hydroxy-2-carboxylate + H2O <=> 2,5-Dioxopentanoate + Ammonia (R02280, EC 3.5.4.22). Catalysed by 1-pyrroline-4-hydroxy-2-carboxylate deaminase: PPC_1467.
(4) 2,5-Dioxopentanoate <=> 2-Oxoglutarate. 2,5-Dioxopentanoate + NADP+ + H2O <=> 2-Oxoglutarate + NADPH + H+ (R00264, EC 1.2.1.3). Catalysed by aldehyde dehydrogenase (NAD+): PPC_0846, xylC, PPC_3788.

[GABA (gamma-Aminobutyrate) shunt (module M00027, partly present)]
(1) L-Glutamate <=> 4-Aminobutanoate. Reaction R00261. No gene is listed for this step.
(2) 4-Aminobutanoate <=> Succinate semialdehyde. 4-Aminobutanoate + 2-Oxoglutarate <=> Succinate semialdehyde + L-Glutamate (R01648, EC 2.6.1.19). Catalysed by 4-aminobutyrate aminotransferase / (S)-3-amino-2-methylpropionate transaminase / 5-aminovalerate transaminase: PPC_4893; 5-aminovalerate/4-aminobutyrate aminotransferase: PPC_0194.
(3) Succinate semialdehyde <=> Succinate. Succinate semialdehyde + NAD+ + H2O <=> Succinate + NADH + H+ (R00713, EC 1.2.1.16, 1.2.1.24). Catalysed by succinate-semialdehyde dehydrogenase / glutarate-semialdehyde dehydrogenase: PPC_0193; succinate-semialdehyde dehydrogenase: yneI (PPC_3932). Alternatively: Succinate semialdehyde + NADP+ + H2O <=> Succinate + NADPH + H+ (R00714, EC 1.2.1.16, 1.2.1.79). Catalysed by succinate-semialdehyde dehydrogenase / glutarate-semialdehyde dehydrogenase: PPC_0193; succinate-semialdehyde dehydrogenase: yneI.

[C10-C20 isoprenoid biosynthesis, bacteria (module M00364, partly present)]
(1) Dimethylallyl diphosphate + Isopentenyl diphosphate <=> Geranyl diphosphate. Dimethylallyl diphosphate + Isopentenyl diphosphate <=> Diphosphate + Geranyl diphosphate (R01658, EC 2.5.1.1). Catalysed by geranylgeranyl diphosphate synthase, type II: PPC_5461.
(2) Geranyl diphosphate + Isopentenyl diphosphate <=> trans,trans-Farnesyl diphosphate. Geranyl diphosphate + Isopentenyl diphosphate <=> Diphosphate + trans,trans-Farnesyl diphosphate (R02003, EC 2.5.1.10). Catalysed by geranylgeranyl diphosphate synthase, type II: PPC_5461.
(3) trans,trans-Farnesyl diphosphate + Isopentenyl diphosphate <=> Geranylgeranyl diphosphate. trans,trans-Farnesyl diphosphate + Isopentenyl diphosphate <=> Diphosphate + Geranylgeranyl diphosphate (R02061, EC 2.5.1.29). Catalysed by geranylgeranyl diphosphate synthase, type II: PPC_5461.

[GABA biosynthesis, prokaryotes, putrescine => GABA (module M00136, partly present)]
(1) Putrescine <=> gamma-L-Glutamylputrescine. Reaction R07414. No gene is listed for this step.
(2) gamma-L-Glutamylputrescine <=> gamma-Glutamyl-gamma-aminobutyraldehyde. gamma-L-Glutamylputrescine + H2O + Oxygen <=> gamma-Glutamyl-gamma-aminobutyraldehyde + Ammonia + Hydrogen peroxide (R07415, EC 1.4.3.-). Catalysed by gamma-glutamylputrescine oxidase: PPC_2097, puuD (PPC_2387), PPC_2514, PPC_2981, PPC_5994.
(3) gamma-Glutamyl-gamma-aminobutyraldehyde <=> 4-(L-gamma-Glutamylamino)butanoate. gamma-Glutamyl-gamma-aminobutyraldehyde + NAD+ + H2O <=> 4-(L-gamma-Glutamylamino)butanoate + NADH + H+ (R07417, EC 1.2.1.99). Catalysed by 4-(gamma-glutamylamino)butanal dehydrogenase: PPC_3677. Alternatively: gamma-Glutamyl-gamma-aminobutyraldehyde + NADP+ + H2O <=> 4-(L-gamma-Glutamylamino)butanoate + NADPH + H+ (R07418, EC 1.2.1.99). Catalysed by 4-(gamma-glutamylamino)butanal dehydrogenase: PPC_3677.
(4) 4-(L-gamma-Glutamylamino)butanoate <=> 4-Aminobutanoate. Reaction R07419. No gene is listed for this step.

[C1-unit interconversion, prokaryotes (module M00140, partly present)]
(1) Tetrahydrofolate <=> 5,10-Methylenetetrahydrofolate. Reaction R00945 (glyA_1, glyA, glyA1), as in step 4 of module M00975.
(2) 5,10-Methylenetetrahydrofolate <=> 5,10-Methenyltetrahydrofolate. 5,10-Methylenetetrahydrofolate + NADP+ <=> 5,10-Methenyltetrahydrofolate + NADPH (R01220, EC 1.5.1.5). Catalysed by methylenetetrahydrofolate dehydrogenase (NADP+) / methenyltetrahydrofolate cyclohydrolase: folD (PPC_4087).
(3) 5,10-Methenyltetrahydrofolate <=> 10-Formyltetrahydrofolate. 5,10-Methenyltetrahydrofolate + H2O <=> 10-Formyltetrahydrofolate + H+ (R01655, EC 3.5.4.9). Catalysed by methylenetetrahydrofolate dehydrogenase (NADP+) / methenyltetrahydrofolate cyclohydrolase: folD.
(4) 10-Formyltetrahydrofolate <=> Tetrahydrofolate. Reaction R00943. No gene is listed for this step.

[Isoleucine biosynthesis, pyruvate => 2-oxobutanoate (module M00535, partly present)]
(1) Pyruvate <=> (R)-2-Methylmalate. Reaction R07399. No gene is listed for this step.
(2) (R)-2-Methylmalate <=> 2-Methylmaleate. (R)-2-Methylmalate <=> 2-Methylmaleate + H2O (R03896, EC 4.2.1.35). Catalysed by 3-isopropylmalate/(R)-2-methylmalate dehydratase large subunit: leuC; 3-isopropylmalate/(R)-2-methylmalate dehydratase small subunit: leuD.
(3) 2-Methylmaleate <=> D-erythro-3-Methylmalate. 2-Methylmaleate + H2O <=> D-erythro-3-Methylmalate (R03898, EC 4.2.1.35). Catalysed by 3-isopropylmalate/(R)-2-methylmalate dehydratase large subunit: leuC; 3-isopropylmalate/(R)-2-methylmalate dehydratase small subunit: leuD.
(4) D-erythro-3-Methylmalate <=> 2-Oxobutanoate. 2-Oxobutanoate + CO2 + NADH + H+ <=> D-erythro-3-Methylmalate + NAD+ (R00994, EC 1.1.1.85). Catalysed by 3-isopropylmalate dehydrogenase: PPC_2083.

[Guanine ribonucleotide degradation, GMP => Urate (module M00959, partly present)]
(1) GMP <=> Guanosine. GMP + H2O <=> Guanosine + Orthophosphate (R01227, EC 3.1.3.5, 3.1.3.-). Catalysed by 5'/3'-nucleotidase: surE; GMP/IMP 5'-nucleotidase: PPC_0309.
(2) Guanosine <=> Guanine. Guanosine + Orthophosphate <=> Guanine + alpha-D-Ribose 1-phosphate (R02147, EC 2.4.2.1). Catalysed by purine-nucleoside/S-methyl-5'-thioadenosine phosphorylase / adenosine deaminase: PPC_5170, PPC_5279; purine/pyrimidine-nucleoside phosphorylase: PPC_4298.
(3) Guanine <=> Xanthine. Reaction R01676. No gene is listed for this step.
(4) Xanthine <=> Urate. Reaction R02103 (PPC_1942, xdhB), as in step 7 of module M00958.

[Thiamine salvage pathway, HMP/HET => TMP (module M00899, partly present)]
(1) 5-(2-Hydroxyethyl)-4-methylthiazole <=> 4-Methyl-5-(2-phosphooxyethyl)thiazole. Reaction R04448. No gene is listed for this step.
(2) New starting compound: 4-Amino-5-hydroxymethyl-2-methylpyrimidine <=> 4-Amino-2-methyl-5-(phosphooxymethyl)pyrimidine. ATP + 4-Amino-5-hydroxymethyl-2-methylpyrimidine <=> ADP + 4-Amino-2-methyl-5-(phosphooxymethyl)pyrimidine (R03471, EC 2.7.1.49). Catalysed by hydroxymethylpyrimidine/phosphomethylpyrimidine kinase: PPC_5396.
(3) 4-Amino-2-methyl-5-(phosphooxymethyl)pyrimidine <=> 4-Amino-5-hydroxymethyl-2-methylpyrimidine diphosphate. Reaction R04509 (PPC_5396), as in step 7 of module M00895.
(4) 4-Amino-5-hydroxymethyl-2-methylpyrimidine diphosphate + 4-Methyl-5-(2-phosphooxyethyl)thiazole <=> Thiamin monophosphate. 4-Amino-5-hydroxymethyl-2-methylpyrimidine diphosphate + 4-Methyl-5-(2-phosphooxyethyl)thiazole <=> Diphosphate + Thiamin monophosphate (R03223, EC 2.5.1.3). Catalysed by thiamine-phosphate pyrophosphorylase: thiE.

[Methionine degradation (module M00035, partly present)]
(1) L-Methionine <=> S-Adenosyl-L-methionine. Orthophosphate + Diphosphate + S-Adenosyl-L-methionine <=> ATP + L-Methionine + H2O (R00177, EC 2.5.1.6). Catalysed by S-adenosylmethionine synthetase: PPC_5734.
(2) S-Adenosyl-L-methionine <=> S-Adenosyl-L-homocysteine. Reaction R04858. No gene is listed for this step.
(3) S-Adenosyl-L-homocysteine <=> L-Homocysteine. S-Adenosyl-L-homocysteine + H2O <=> Adenosine + L-Homocysteine (R00192, EC 3.13.2.1). Catalysed by adenosylhomocysteinase: PPC_5745.
(4) L-Serine + L-Homocysteine <=> L-Cystathionine. Reaction R01290. No gene is listed for this step.

[Acylglycerol degradation (module M00098, partly present)]
(1) Triacylglycerol <=> 1,2-Diacyl-sn-glycerol. Triacylglycerol + H2O <=> 1,2-Diacyl-sn-glycerol + Fatty acid (R02250, EC 3.1.1.3). Catalysed by triacylglycerol lipase: PPC_0629.
(2) 1,2-Diacyl-sn-glycerol <=> 1-Acylglycerol. 1,2-Diacyl-sn-glycerol + H2O <=> 1-Acylglycerol + Fatty acid (R02687, EC 3.1.1.3). Catalysed by triacylglycerol lipase: PPC_0629.
(3) 1-Acylglycerol <=> Glycerol. Reaction R01351. No gene is listed for this step.

[Glycogen degradation, glycogen => glucose-6P (module M00855, partly present)]
(1) Starch <=> D-Glucose 1-phosphate. Starch + Orthophosphate <=> Amylose + D-Glucose 1-phosphate (R02111, EC 2.4.1.1). Catalysed by glycogen phosphorylase: PPC_0403; 4-alpha-glucanotransferase: malQ (PPC_2917).
(2) D-Glucose 1-phosphate <=> D-Glucose 6-phosphate (R08639, EC 5.4.2.2). Catalysed by phosphoglucomutase: PPC_3256; phosphomannomutase / phosphoglucomutase: PPC_6007.

[GDP-DDmanHep biosynthesis, sedoheptulose-7P => GDP-DDmanHep (module M01028, partly present)]
(1) Sedoheptulose 7-phosphate <=> D-glycero-alpha-D-manno-Heptose 7-phosphate (R09769, EC 5.3.1.28). Catalysed by D-sedoheptulose 7-phosphate isomerase: PPC_5073.
(2) D-glycero-alpha-D-manno-Heptose 7-phosphate <=> D-glycero-alpha-D-manno-Heptose 1,7-bisphosphate. Reaction R09770. No gene is listed for this step.
(3) D-glycero-alpha-D-manno-Heptose 1,7-bisphosphate <=> D-glycero-alpha-D-manno-Heptose 1-phosphate. D-glycero-alpha-D-manno-Heptose 1,7-bisphosphate + H2O <=> D-glycero-alpha-D-manno-Heptose 1-phosphate + Orthophosphate (R09771, EC 3.1.3.83). Catalysed by D-glycero-D-manno-heptose 1,7-bisphosphate phosphatase: PPC_0014.
(4) D-glycero-alpha-D-manno-Heptose 1-phosphate <=> GDP-D-glycero-alpha-D-manno-heptose. Reaction R09772. No gene is listed for this step.

[Dimethylsulfoniopropionate (DMSP) degradation, demethylation pathway, DMSP => methanethiol (module M00990, partly present)]
(1) S,S-Dimethyl-beta-propiothetin <=> 3-(Methylthio)propanoate. Reaction R10333. No gene is listed for this step.
(2) 3-(Methylthio)propanoate <=> 3-(Methylthio)propanoyl-CoA. ATP + 3-(Methylthio)propanoate + CoA <=> AMP + Diphosphate + 3-(Methylthio)propanoyl-CoA (R10820, EC 6.2.1.44). Catalysed by 3-(methylthio)propionyl---CoA ligase: PPC_2182.
(3) 3-(Methylthio)propanoyl-CoA <=> 3-(Methylthio)acryloyl-CoA. 3-(Methylthio)propanoyl-CoA + Acceptor <=> 3-(Methylthio)acryloyl-CoA + Reduced acceptor (R11130, EC 1.3.99.41). Catalysed by 3-(methylsulfanyl)propanoyl-CoA dehydrogenase: PPC_5629.
(4) 3-(Methylthio)acryloyl-CoA <=> Methanethiol + Acetaldehyde. Reaction R10936. No gene is listed for this step.

[Further reactions]
  (25R)-3alpha,7alpha,12alpha-Trihydroxy-5beta-cholestan-26-oyl-CoA <=> (25S)-3alpha,7alpha,12alpha-Trihydroxy-5beta-cholestan-26-oyl-CoA (R08734, EC 5.1.99.4). Catalysed by alpha-methylacyl-CoA racemase: PPC_4575.
  (25R)-3alpha,7alpha-Dihydroxy-5beta-cholestanoyl-CoA <=> (25S)-3alpha,7alpha-Dihydroxy-5beta-cholestanoyl-CoA (R08739, EC 5.1.99.4). Catalysed by alpha-methylacyl-CoA racemase: PPC_4575.
  3-Oxopropanoate <=> 3-Hydroxypropanoate. 3-Hydroxypropanoate + NADP+ <=> 3-Oxopropanoate + NADPH + H+ (R09289, EC 1.1.1.-). Catalysed by 3-hydroxy acid dehydrogenase / malonic semialdehyde reductase: PPC_0615.
  3-Hydroxypropionyl-CoA <=> Propenoyl-CoA. 3-Hydroxypropionyl-CoA <=> Propenoyl-CoA + H2O (R03045, EC 4.2.1.17). Catalysed by enoyl-CoA hydratase: PPC_3092; 3-hydroxyacyl-CoA dehydrogenase / enoyl-CoA hydratase / 3-hydroxybutyryl-CoA epimerase: PPC_1884; 3-hydroxyacyl-CoA dehydrogenase / enoyl-CoA hydratase / 3-hydroxybutyryl-CoA epimerase / enoyl-CoA isomerase: fadB.
  Propenoyl-CoA <=> Propanoyl-CoA. Propanoyl-CoA + NADP+ <=> Propenoyl-CoA + NADPH + H+ (R00919, EC 1.3.1.-). Catalysed by acrylyl-CoA reductase (NADPH): PPC_2479.
  (3S)-Citramalyl-CoA <=> Acetyl-CoA + Pyruvate (R00237, EC 4.1.3.25). Catalysed by (S)-citramalyl-CoA lyase: PPC_2700.
  2-Hydroxymuconate <=> gamma-Oxalocrotonate (R03966, EC 5.3.2.6). Catalysed by 4-oxalocrotonate tautomerase: dmpI (PPC_2702).
  2-Hydroxy-5-methyl-cis,cis-muconate <=> 2-Oxo-5-methyl-cis-muconate (R05389, EC 5.3.2.6). Catalysed by 4-oxalocrotonate tautomerase: dmpI.
  3-Oxo-OPC8-CoA <=> OPC6-CoA. OPC6-CoA + Acetyl-CoA <=> CoA + 3-Oxo-OPC8-CoA (R07891, EC 2.3.1.16). Catalysed by acetyl-CoA acyltransferase: PPC_4440.
  3-Oxo-OPC6-CoA <=> OPC4-CoA. OPC4-CoA + Acetyl-CoA <=> CoA + 3-Oxo-OPC6-CoA (R07895, EC 2.3.1.16). Catalysed by acetyl-CoA acyltransferase: PPC_4440.
  3-Oxo-OPC4-CoA <=> (+)-7-Isojasmonic acid CoA. (+)-7-Isojasmonic acid CoA + Acetyl-CoA <=> CoA + 3-Oxo-OPC4-CoA (R07899, EC 2.3.1.16). Catalysed by acetyl-CoA acyltransferase: PPC_4440.
  (R)-3-Hydroxybutanoyl-CoA <=> Crotonoyl-CoA. (R)-3-Hydroxybutanoyl-CoA <=> Crotonoyl-CoA + H2O (R03027, EC 4.2.1.55). Catalysed by 3-hydroxybutyryl-CoA dehydratase: PPC_4703.
  2-Oxoglutarate <=> L-Glutamate. L-Glutamate + NADP+ + H2O <=> 2-Oxoglutarate + Ammonia + NADPH + H+ (R00248, EC 1.4.1.13, 1.4.1.4). Catalysed by glutamate dehydrogenase (NADP+): gdhA (PPC_5318); glutamate synthase (NADPH) large chain: gltB (PPC_0467); glutamate synthase (NADPH) small chain: gltD (PPC_0468).
  D-Erythrose 4-phosphate + Glycerone phosphate <=> Sedoheptulose 1,7-bisphosphate. Sedoheptulose 1,7-bisphosphate <=> Glycerone phosphate + D-Erythrose 4-phosphate (R01829, EC 4.1.2.13). Catalysed by fructose-bisphosphate aldolase, class II: PPC_5727.
  5'-Methylthioadenosine <=> S-Methyl-5-thio-D-ribose 1-phosphate. 5'-Methylthioadenosine + Orthophosphate <=> Adenine + S-Methyl-5-thio-D-ribose 1-phosphate (R01402, EC 2.4.2.28). Catalysed by purine-nucleoside/S-methyl-5'-thioadenosine phosphorylase / adenosine deaminase: PPC_5170, PPC_5279.
  S-Methyl-5-thio-D-ribose 1-phosphate <=> S-Methyl-5-thio-D-ribulose 1-phosphate (R04420, EC 5.3.1.23). Catalysed by methylthioribose-1-phosphate isomerase: mtnA (PPC_4425).
  2-Hydroxy-3-keto-5-methylthiopentenyl-1-phosphate <=> 1,2-Dihydroxy-5-(methylthio)pent-1-en-3-one. 2-Hydroxy-3-keto-5-methylthiopentenyl-1-phosphate + H2O <=> 1,2-Dihydroxy-5-(methylthio)pent-1-en-3-one + Orthophosphate (R07394, EC 3.1.3.87). Catalysed by 2-hydroxy-3-keto-5-methylthiopentenyl-1-phosphate phosphatase: PPC_4892.
  1,2-Dihydroxy-5-(methylthio)pent-1-en-3-one <=> 4-Methylthio-2-oxobutanoic acid. 1,2-Dihydroxy-5-(methylthio)pent-1-en-3-one + Oxygen <=> 4-Methylthio-2-oxobutanoic acid + Formate (R07364, EC 1.13.11.54). Catalysed by 1,2-dihydroxy-3-keto-5-methylthiopentene dioxygenase: PPC_4456.
  4-Methylthio-2-oxobutanoic acid <=> L-Methionine. 4-Methylthio-2-oxobutanoic acid + L-Glutamate <=> L-Methionine + 2-Oxoglutarate (R07396, EC 2.6.1.57). Catalysed by aromatic-amino-acid transaminase: PPC_2068.
  trans-Anhydromevalonate 5-phosphate <=> Isopentenyl phosphate. trans-Anhydromevalonate 5-phosphate <=> Isopentenyl phosphate + CO2 (R12895, EC 4.1.1.126). Catalysed by flavin prenyltransferase: PPC_5435.
  Phosphoenolpyruvate <=> Pyruvate. ATP + Pyruvate <=> ADP + Phosphoenolpyruvate (R00200, EC 2.7.1.40). Catalysed by pyruvate kinase: PPC_1751, PPC_4805.
  Chorismate <=> Isochorismate (R01717, EC 5.4.4.2). Catalysed by salicylate biosynthesis isochorismate synthase: pchA (PPC_3642).
  1,4-Dihydroxy-2-naphthoyl-CoA <=> 1,4-Dihydroxy-2-naphthoate. 1,4-Dihydroxy-2-naphthoyl-CoA + H2O <=> 1,4-Dihydroxy-2-naphthoate + CoA (R07262, EC 3.1.2.28). Catalysed by 1,4-dihydroxy-2-naphthoyl-CoA hydrolase: PPC_1799.
  Glycolate + Oxygen <=> Glyoxylate + Hydrogen peroxide (R00475, EC 1.1.3.15). Catalysed by glycolate dehydrogenase FAD-linked subunit: PPC_2309; glycolate dehydrogenase FAD-binding subunit: glcE (PPC_2308); glycolate dehydrogenase iron-sulfur subunit: glcF (PPC_2307).
  Glyoxylate + L-Glutamate <=> 2-Oxoglutarate + Glycine. Glycine + 2-Oxoglutarate <=> Glyoxylate + L-Glutamate (R00372, EC 2.6.1.-). Catalysed by 2-aminoadipate transaminase: PPC_4472.
  Glyoxylate <=> Glycine. L-Alanine + Glyoxylate <=> Pyruvate + Glycine (R00369, EC 2.6.1.-). Catalysed by 2-aminoadipate transaminase: PPC_4472.
  Hydroxypyruvate <=> D-Glycerate. D-Glycerate + NADP+ <=> Hydroxypyruvate + NADPH + H+ (R01392, EC 1.1.1.79, 1.1.1.81). Catalysed by glyoxylate/hydroxypyruvate/2-ketogluconate reductase: PPC_1039.
  L-Proline <=> L-Prolyl-[pcp]. L-Proline + Peptidyl-carrier protein + ATP <=> L-Prolyl-[pcp] + AMP + Diphosphate (R06746, EC 6.2.1.53). Catalysed by L-proline---[L-prolyl-carrier protein] ligase: pltF (PPC_2837).
  L-Prolyl-[pcp] <=> Pyrrole-2-carbonyl-[pcp]. L-Prolyl-[pcp] + 2 Electron-transferring flavoprotein <=> Pyrrole-2-carbonyl-[pcp] + 2 Reduced electron-transferring flavoprotein (R06747, EC 1.3.8.14). Catalysed by L-prolyl-PCP dehydrogenase: pltE (PPC_2836).
  Uridine <=> alpha-D-Ribose 1-phosphate. Uridine + Orthophosphate <=> Uracil + alpha-D-Ribose 1-phosphate (R01876, EC 2.4.2.2). Catalysed by purine/pyrimidine-nucleoside phosphorylase: PPC_4298.
  D-Ribulose 1-phosphate <=> Glycerone phosphate. D-Ribulose 1-phosphate <=> Glycerone phosphate + Glycolaldehyde (R12696, EC 4.1.2.17). Catalysed by L-fuculose-phosphate aldolase: fucA_1 (PPC_1450).
  Demethylmenaquinol <=> Menaquinol. Demethylmenaquinol + S-Adenosyl-L-methionine <=> Menaquinol + S-Adenosyl-L-homocysteine (R09736, EC 2.1.1.163). Catalysed by demethylmenaquinone methyltransferase / 2-methoxy-6-polyprenyl-1,4-benzoquinol methylase: ubiE.
  D-Xylulose <=> D-Xylulose 5-phosphate. ATP + D-Xylulose <=> ADP + D-Xylulose 5-phosphate (R01639, EC 2.7.1.17). Catalysed by xylulokinase: PPC_3103.
  Tetracycline <=> Chlortetracycline. Tetracycline + FADH2 + Cl- + Oxygen + H+ <=> Chlortetracycline + FAD + 2 H2O (R11478, EC 1.14.19.49). Catalysed by tetracycline 7-halogenase / FADH2 O2-dependent halogenase: pltM, pltD, prnC.
  3,4-Dihydroxy-L-phenylalanine <=> 4,5-seco-Dopa. 3,4-Dihydroxy-L-phenylalanine + Oxygen <=> 4,5-seco-Dopa (R08836, EC 1.13.11.-). Catalysed by 4,5-DOPA dioxygenase extradiol: PPC_4349.
  Coproporphyrin III <=> Fe-coproporphyrin III. Fe-coproporphyrin III + 2 H+ <=> Coproporphyrin III + Fe2+ (R11329, EC 4.99.1.9). Catalysed by protoporphyrin/coproporphyrin ferrochelatase: hemH.
  Oxaloacetate <=> L-Aspartate. L-Aspartate + 2-Oxoglutarate <=> Oxaloacetate + L-Glutamate (R00355, EC 2.6.1.1). Catalysed by aspartate aminotransferase: PPC_2156; aspartate aminotransferase: PPC_1662.
  Pyruvate <=> L-Alanine. L-Alanine + 2-Oxoglutarate <=> Pyruvate + L-Glutamate (R00258, EC 2.6.1.2). Catalysed by alanine-synthesizing transaminase: PPC_4346.
  Sirohydrochlorin <=> Siroheme. Siroheme + 2 H+ <=> Fe2+ + Sirohydrochlorin (R02864, EC 4.99.1.4). Catalysed by uroporphyrin-III C-methyltransferase / precorrin-2 dehydrogenase / sirohydrochlorin ferrochelatase: cobA.
  N-Acetyl-L-citrulline <=> L-Citrulline. N-Acetyl-L-citrulline + H2O <=> Acetate + L-Citrulline (R09107, EC 3.5.1.16). Catalysed by acetylornithine deacetylase: argE, PPC_5889.
  Anthraniloyl-CoA <=> 2-Methylquinolin-4-ol. Anthraniloyl-CoA + 2 Malonyl-CoA <=> 2-Methylquinolin-4-ol + 3 CO2 + 3 CoA (R12049, EC 2.3.1.-). Catalysed by acyl carrier protein: PPC_0491, PPC_0492.
  Indoleglycerol phosphate <=> Indole. Indoleglycerol phosphate <=> Indole + D-Glyceraldehyde 3-phosphate (R02340, EC 4.2.1.20). Catalysed by tryptophan synthase alpha chain: trpA; tryptophan synthase beta chain: PPC_0041.
  Nitrite <=> Nitric oxide. Nitric oxide + H2O + Ferricytochrome c <=> Nitrite + Ferrocytochrome c + H+ (R00783, EC 1.7.2.1). Catalysed by nitrite reductase (NO-forming): PPC_5453.
  Nitrite <=> Nitric oxide. Nitric oxide + H2O + Oxidized azurin <=> Nitrite + Reduced azurin + H+ (R00785, EC 1.7.2.1). Catalysed by nitrite reductase (NO-forming): PPC_5453.
  Acetyl phosphate <=> Acetyl-CoA. Acetyl-CoA + Orthophosphate <=> CoA + Acetyl phosphate (R00230, EC 2.3.1.8). Catalysed by phosphate acetyltransferase: PPC_0973.
  Acetate <=> Acetyl-CoA. ATP + Acetate + CoA <=> AMP + Diphosphate + Acetyl-CoA (R00235, EC 6.2.1.1). Catalysed by acetyl-CoA synthetase: PPC_3096, acsA2 (PPC_4626), acsA_2 (PPC_5258).
  5,10-Methylenetetrahydrofolate <=> 5-Methyltetrahydrofolate. 5-Methyltetrahydrofolate + NAD+ <=> 5,10-Methylenetetrahydrofolate + NADH + H+ (R07168, EC 1.5.1.54). Catalysed by methylenetetrahydrofolate reductase (NADH): PPC_5746.
  L-4-Hydroxyphenylglycine + L-Arginine + L-Serine <=> Nocardicin G. 5 ATP + 3 L-4-Hydroxyphenylglycine + L-Arginine + L-Serine + H2O <=> 5 AMP + 5 Diphosphate + Nocardicin G + L-4-Hydroxyphenylglycyl-L-arginine (R10880). Catalysed by MbtH protein: PPC_4275.
  2-Dehydro-3-deoxy-D-gluconate <=> 2-Dehydro-3-deoxy-6-phospho-D-gluconate. ATP + 2-Dehydro-3-deoxy-D-gluconate <=> ADP + 2-Dehydro-3-deoxy-6-phospho-D-gluconate (R01541, EC 2.7.1.45). Catalysed by 2-dehydro-3-deoxygluconokinase: PPC_3718.
  D-Glyceraldehyde 3-phosphate <=> 3-Phospho-D-glycerate. D-Glyceraldehyde 3-phosphate + NADP+ + H2O <=> 3-Phospho-D-glycerate + NADPH + H+ (R01058, EC 1.2.1.9). Catalysed by glyceraldehyde-3-phosphate dehydrogenase (NADP+): PPC_3861.
  Phosphoenolpyruvate <=> 3-Phosphonopyruvate (R00661, EC 5.4.2.9). Catalysed by phosphoenolpyruvate phosphomutase: aepX (PPC_2159).
  Thiamin monophosphate <=> Thiamine. Thiamin monophosphate + H2O <=> Thiamine + Orthophosphate (R02135, EC 3.1.3.100). Catalysed by ribosome biogenesis GTPase / thiamine phosphate phosphatase: PPC_0572.
  UDP-N-acetyl-alpha-D-glucosamine <=> UDP-2-acetamido-2,6-dideoxy-beta-L-arabino-hexos-4-ulose. UDP-N-acetyl-alpha-D-glucosamine <=> UDP-2-acetamido-2,6-dideoxy-beta-L-arabino-hexos-4-ulose + H2O (R09697, EC 4.2.1.115). Catalysed by UDP-N-acetylglucosamine 4,6-dehydratase: PPC_1675.
  2-trans,6-trans-Farnesal <=> Farnesoic acid. 2-trans,6-trans-Farnesal + NAD+ + H2O <=> Farnesoic acid + NADH + H+ (R08146, EC 1.2.1.3). Catalysed by aldehyde dehydrogenase (NAD+): PPC_0846, xylC, PPC_3788.
  L-Threonine <=> 2-Oxobutanoate. L-Threonine <=> 2-Oxobutanoate + Ammonia (R00996, EC 4.3.1.19). Catalysed by threonine dehydratase: ilvA_2, PPC_3540, PPC_5854.
  7,8-Dihydroneopterin 3'-triphosphate <=> 6-Pyruvoyltetrahydropterin. 7,8-Dihydroneopterin 3'-triphosphate <=> 6-Pyruvoyltetrahydropterin + Triphosphate (R04286, EC 4.2.3.12). Catalysed by 6-pyruvoyltetrahydropterin/6-carboxytetrahydropterin synthase: queD.
  Ammonia <=> L-Glutamine. ATP + L-Glutamate + Ammonia <=> ADP + Orthophosphate + L-Glutamine (R00253, EC 6.3.1.2). Catalysed by glutamine synthetase: glnA_2 (PPC_0399), glnA_1 (PPC_2285), PPC_2385, PPC_2515, PPC_2983, PPC_4597, PPC_5875, PPC_5877.
  Pseudaminic acid <=> CMP-pseudaminic acid. Pseudaminic acid + CTP <=> CMP-pseudaminic acid + Diphosphate (R09843, EC 2.7.7.81). Catalysed by pseudaminic acid cytidylyltransferase: pseF (PPC_1677).
  L-Aspartate 4-semialdehyde <=> L-2,4-Diaminobutanoate. L-Glutamate + L-Aspartate 4-semialdehyde <=> 2-Oxoglutarate + L-2,4-Diaminobutanoate (R06977, EC 2.6.1.76). Catalysed by diaminobutyrate-2-oxoglutarate transaminase: pvdH (PPC_4276), ectB (PPC_4989).
  Propanoyl-CoA <=> Propenoyl-CoA. Electron-transferring flavoprotein + Propanoyl-CoA <=> Reduced electron-transferring flavoprotein + Propenoyl-CoA (R04432, EC 1.3.8.1). Catalysed by butyryl-CoA dehydrogenase: PPC_3093.
  3-Oxopropanoate <=> Acetyl-CoA. 3-Oxopropanoate + CoA + NAD+ <=> Acetyl-CoA + CO2 + NADH + H+ (R00705, EC 1.2.1.18, 1.2.1.27). Catalysed by malonate-semialdehyde dehydrogenase (acetylating) / methylmalonate-semialdehyde dehydrogenase: mmsA2 (PPC_0750), mmsA (PPC_0760).
  3-Oxopropanoate <=> Acetyl-CoA. 3-Oxopropanoate + CoA + NADP+ <=> Acetyl-CoA + CO2 + NADPH + H+ (R00706, EC 1.2.1.18). Catalysed by malonate-semialdehyde dehydrogenase (acetylating) / methylmalonate-semialdehyde dehydrogenase: mmsA2, mmsA.
  O-Phospho-L-homoserine <=> L-Threonine. O-Phospho-L-homoserine + H2O <=> L-Threonine + Orthophosphate (R01466, EC 4.2.3.1). Catalysed by threonine synthase: thrC (PPC_1141), PPC_3911.
  Reduced FMN <=> FMN. Reduced FMN + NAD+ <=> FMN + NADH + H+ (R05705, EC 1.5.1.36). Catalysed by flavin reductase (NADH): hpaC (PPC_3381).
  Acetoacetate <=> (R)-3-Hydroxybutanoate. (R)-3-Hydroxybutanoate + NAD+ <=> Acetoacetate + NADH + H+ (R01361, EC 1.1.1.30). Catalysed by 3-hydroxybutyrate dehydrogenase: bdhA (PPC_3714).
  3-Aminopropanal <=> beta-Alanine. 3-Aminopropanal + NAD+ + H2O <=> beta-Alanine + NADH + H+ (R00904, EC 1.2.1.3). Catalysed by aldehyde dehydrogenase (NAD+): PPC_0846, xylC, PPC_3788.
  8-Amino-7-(carboxyamino)nonanoate <=> Dethiobiotin. 8-Amino-7-(carboxyamino)nonanoate + ATP <=> Dethiobiotin + ADP + Orthophosphate (R12934, EC 6.3.3.3). Catalysed by dethiobiotin synthetase: bioD.
  CDP-4-dehydro-6-deoxy-D-glucose <=> CDP-4-dehydro-3,6-dideoxy-D-glucose. CDP-4-dehydro-3,6-dideoxy-D-glucose + NAD+ + H2O <=> CDP-4-dehydro-6-deoxy-D-glucose + NADH + H+ (R03391, EC 1.17.1.1). Catalysed by CDP-4-dehydro-6-deoxyglucose reductase, E3: PPC_5929.
